Path2Models BMID000000142669: Inositol phosphate metabolism
Organism: Chamaesiphon minutus PCC 6605
5 reactions and 4 genes.
The model assigns no subsystems; reactions are grouped by the KEGG pathway of their KEGG reaction, so a group may be only a fragment of its pathway. Arrows are two-way because the pipeline did not curate directions.

- glycerone phosphate <=> D-glyceraldehyde 3-phosphate in the intracellular. D-glyceraldehyde-3-phosphate aldose-ketose-isomerase (EC 5.3.1.1), encoded by Cha6605_3080. KEGG R01015.
- H2O + 1D-myo-inositol 3-phosphate(2-) <=> myo-inositol + phosphate in the intracellular. 1D-myo-Inositol 3-phosphate phosphohydrolase (EC 3.1.3.25), encoded by Cha6605_4175 or Cha6605_4417. KEGG R01187.
- H2O + 1D-myo-inositol 4-phosphate(2-) <=> myo-inositol + phosphate in the intracellular. 1D-myo-Inositol 4-phosphate phosphohydrolase (EC 3.1.3.25), encoded by Cha6605_4175 or Cha6605_4417. KEGG R01186.
- H2O + 1D-myo-inositol 1-phosphate(2-) <=> myo-inositol + phosphate in the intracellular. 1D-myo-Inositol 1-phosphate phosphohydrolase (EC 3.1.3.25), encoded by Cha6605_4175 or Cha6605_4417. KEGG R01185.
- H2O + 1D-myo-inositol hexakisphosphate <=> 1D-myo-inositol 1,2,4,5,6-pentakisphosphate(10-) + phosphate in the intracellular. myo-Inositol-hexakisphosphate 3-phosphohydrolase (EC 3.1.3.62, 3.1.3.8), encoded by Cha6605_2480. KEGG R03371.

Genes: Cha6605_3080, Cha6605_4175, Cha6605_4417, Cha6605_2480